One subsystem of Lactobacillus salivarius strain JCM 1042 (Tjmoutinho/Lactobacillus), a genome-scale metabolic model of Ligilactobacillus salivarius: 12 reactions and 15 genes.
The model file names no subsystems; reactions are grouped by the subsystem or pathway that their identifiers have in BiGG, VMH, KEGG or MetaCyc, so a group may be only a fragment of its pathway.

reaction | equation | compartment | EC | gene rule | PMID
Succinate-semialdehyde:NADP+ oxidoreductase | H2O + NADP + 4-Oxobutanoate → NADPH + Succinate + 2 H+ | cytosol | 1.2.1.16, 1.2.1.79 | 1624__SBML_DOT6SBML_DOT__peg_._890 | -
N-Acetyl-L-aspartate amidohydrolase | H2O + N-Acetyl-L-aspartate ⇌ Acetate + L-Aspartate | cytosol | 3.5.1.15 | 1624__SBML_DOT6SBML_DOT__peg_._1083 | -
L-Aspartate:ammonia ligase (AMP-forming) | ATP + NH3 + L-Aspartate → PPi + AMP + 2 H+ + L-Asparagine | cytosol | 6.3.1.1, 6.3.5.4 | 1624__SBML_DOT6SBML_DOT__peg_._637 | -
L-Asparagine amidohydrolase | H2O + L-Asparagine → NH3 + L-Aspartate | cytosol | 3.5.1.1, 3.5.1.38 | 1624__SBML_DOT6SBML_DOT__peg_._810 or 1624__SBML_DOT6SBML_DOT__peg_._911 | -
L-Aspartate:2-oxoglutarate aminotransferase | 2-Oxoglutarate + L-Aspartate ⇌ L-Glutamate + Oxaloacetate | cytosol | 2.6.1.1 | 1624__SBML_DOT6SBML_DOT__peg_._1069 or 1624__SBML_DOT6SBML_DOT__peg_._1684 or 1624__SBML_DOT6SBML_DOT__peg_._360 | -
L-Glutamate:ammonia ligase (ADP-forming) | ATP + NH3 + L-Glutamate → ADP + Phosphate + L-Glutamine + H+ | cytosol | 6.3.1.2 | 1624__SBML_DOT6SBML_DOT__peg_._228 | -
L-Glutamate:NADP+ oxidoreductase (deaminating) | H2O + NADP + L-Glutamate ⇌ NADPH + NH3 + 2-Oxoglutarate + H+ | cytosol | 1.4.1.3, 1.4.1.4 | 1624__SBML_DOT6SBML_DOT__peg_._889 | -
L-Citrulline:L-aspartate ligase (AMP-forming) | ATP + L-Aspartate + Citrulline ⇌ PPi + AMP + 2 H+ + L-Argininosuccinate | cytosol | 6.3.4.5 | 1624__SBML_DOT6SBML_DOT__peg_._1689 | -
2-(Nomega-L-arginino)succinate arginine-lyase (fumarate-forming) | L-Argininosuccinate ⇌ L-Arginine + Fumarate | cytosol | 4.3.2.1 | 1624__SBML_DOT6SBML_DOT__peg_._1688 | -
Succinate-semialdehyde:NAD+ oxidoreductase | H2O + NAD + 4-Oxobutanoate → NADH + Succinate + 2 H+ | cytosol | 1.2.1.16, 1.2.1.24 | 1624__SBML_DOT6SBML_DOT__peg_._890 | -
Carbon-dioxide:ammonia ligase (ADP-forming,carbamate-phosphorylating) | H2O + 2 ATP + CO2 + NH3 ⇌ 2 ADP + Phosphate + 3 H+ + Carbamoylphosphate | cytosol | 6.3.4.16, 6.3.4.16- | 1624__SBML_DOT6SBML_DOT__peg_._1724 | -
L-Alanine:NAD+ oxidoreductase (deaminating) | H2O + NAD + L-Alanine ⇌ NADH + NH3 + Pyruvate + H+ | cytosol | 1.4.1.1 | 1624__SBML_DOT6SBML_DOT__peg_._1376 or 1624__SBML_DOT6SBML_DOT__peg_._1377 | -

Subsystem: Alanine, aspartate and glutamate metabolism